AGORA2 Escherichia coli 90 0039: Unassigned
Organism: Escherichia coli 90 0039
5 reactions and 8 genes.

1. Propanoate:CoA ligase (AMP-forming) irreversible (r0318i)
   ATP + proton + Propionate -> Propinol adenylate + Diphosphate  (cytosol)
   Genes: BC82_RS02625 or WP_000078217.1

2. Propinol Adenylate:Coa Ligase (AMP-Forming) Ec:6.2.1.17 Ec:6.2.1.1 (r0220)
   Propinol adenylate + Coenzyme A <-> AMP + proton + Propanoyl-CoA  (cytosol)
   Genes: BC82_RS02625 or WP_000078217.1

3. ATP:(R)-Glycerate 3-Phosphotransferase Ec:2.7.1.31 (r0339)
   ATP + D-glycerate -> 3-Phospho-D-glycerate + ADP + proton  (cytosol)
   Genes: (BC82_RS22500 or WP_001301934.1 or WP_000706350.1) or (BC82_RS15550 or BC82_RS10925)

4. Isocitrate:NADP+ Oxidoreductase (Decarboxylating) Ec:1.1.1.42 (r0422)
   Isocitrate + Nicotinamide adenine dinucleotide phosphate <-> oxalatosuccinate(3-) + proton + Nicotinamide adenine dinucleotide phosphate - reduced  (cytosol)
   Genes: BC82_RS18170

5. Oxalosuccinate:NADP+ Oxidoreductase (Decarboxylating) Ec:1.1.1.42 (r0082)
   oxalatosuccinate(3-) + proton -> 2-Oxoglutarate + Carbon dioxide  (cytosol)
   Genes: BC82_RS18170